One subsystem of Latilactobacillus_curvatus_ELA214061__testmultiplegenomes.RAST.fbamodel (TheMEMOLab/SalmonMicrobialGenomeAtlas_SMGA), a genome-scale metabolic model of Latilactobacillus curvatus: 11 reactions and 12 genes.
The model file names no subsystems; reactions are grouped by the subsystem or pathway that their identifiers have in BiGG, VMH, KEGG or MetaCyc, so a group may be only a fragment of its pathway.

1. N acetylmuramate 6 phosphate hydro lyase N acetyl D glucosamine 6 phosphate forming, EC 4.2.1.126
   H2O + MurNAc 6-phosphate ⇌ H+ + D-Lactate + N-Acetyl-D-glucosamine 6-phosphate  (cytosol_0)
   Genes: Latilactobacillus_curvatus_ELA214061__testmultiplegenomes.RAST.CDS.1252

2. N-Acetyl-D-glucosamine-6-phosphate amidohydrolase, EC 3.5.1.25
   H2O + N-Acetyl-D-glucosamine 6-phosphate ⇌ Acetate + D-Glucosamine phosphate  (cytosol_0)
   Genes: Latilactobacillus_curvatus_ELA214061__testmultiplegenomes.RAST.CDS.1773

3. D glucosamine 6 phosphate aminohydrolase ketol isomerizing, EC 3.5.99.6
   H2O + D-Glucosamine phosphate → NH3 + D-fructose-6-phosphate  (cytosol_0)
   Genes: Latilactobacillus_curvatus_ELA214061__testmultiplegenomes.RAST.CDS.1605

4. D-Glucosamine 1-phosphate 1,6-phosphomutase, EC 5.4.2.10
   D-Glucosamine1-phosphate ⇌ D-Glucosamine phosphate  (cytosol_0)
   Genes: Latilactobacillus_curvatus_ELA214061__testmultiplegenomes.RAST.CDS.550 or Latilactobacillus_curvatus_ELA214061__testmultiplegenomes.RAST.CDS.987

5. UDP-N-acetylmuramate:NADP+ oxidoreductase, EC 1.1.1.158, 1.3.1.98
   NADP + UDP-MurNAc ⇌ NADPH + H+ + UDP-N-acetylglucosamine enolpyruvate  (cytosol_0)
   Genes: Latilactobacillus_curvatus_ELA214061__testmultiplegenomes.RAST.CDS.570

6. Acetyl-CoA:D-glucosamine-1-phosphate N-acetyltransferase, EC 2.3.1.157
   Acetyl-CoA + D-Glucosamine1-phosphate → CoA + H+ + N-Acetyl-D-glucosamine1-phosphate  (cytosol_0)
   Genes: Latilactobacillus_curvatus_ELA214061__testmultiplegenomes.RAST.CDS.458 and Latilactobacillus_curvatus_ELA214061__testmultiplegenomes.RAST.CDS.458

7. UTP:N-acetyl-alpha-D-glucosamine-1-phosphate uridylyltransferase, EC 2.7.7.23
   UTP + N-Acetyl-D-glucosamine1-phosphate → PPi + UDP-N-acetylglucosamine  (cytosol_0)
   Genes: Latilactobacillus_curvatus_ELA214061__testmultiplegenomes.RAST.CDS.458 and Latilactobacillus_curvatus_ELA214061__testmultiplegenomes.RAST.CDS.458

8. UDP-N-acetyl-D-glucosamine 2-epimerase, EC 3.2.1.183, 5.1.3.14
   H2O + UDP-N-acetylglucosamine → UDP + N-Acetyl-D-mannosamine  (cytosol_0)
   Genes: Latilactobacillus_curvatus_ELA214061__testmultiplegenomes.RAST.CDS.1430

9. ATP:N-acyl-D-mannosamine 6-phosphotransferase, EC 2.7.1.60
   ATP + N-Acetyl-D-mannosamine → ADP + H+ + N-Acetylmannosamine 6-phosphate  (cytosol_0)
   Genes: Latilactobacillus_curvatus_ELA214061__testmultiplegenomes.RAST.CDS.1404 or Latilactobacillus_curvatus_ELA214061__testmultiplegenomes.RAST.CDS.469

10. UDP-N-acetyl-D-glucosamine 2-epimerase, EC 5.1.3.14
   UDP-N-acetylglucosamine ⇌ UDP-N-acetyl-D-mannosamine  (cytosol_0)
   Genes: Latilactobacillus_curvatus_ELA214061__testmultiplegenomes.RAST.CDS.1430

11. Phosphoenolpyruvate UDP N acetyl D glucosamine 1 carboxyvinyl transferase, EC 2.5.1.7
   UDP-N-acetylglucosamine + Phosphoenolpyruvate → Phosphate + UDP-N-acetylglucosamine enolpyruvate  (cytosol_0)
   Genes: Latilactobacillus_curvatus_ELA214061__testmultiplegenomes.RAST.CDS.1680 or Latilactobacillus_curvatus_ELA214061__testmultiplegenomes.RAST.CDS.471

Genes: Latilactobacillus_curvatus_ELA214061__testmultiplegenomes.RAST.CDS.1430, Latilactobacillus_curvatus_ELA214061__testmultiplegenomes.RAST.CDS.1773, Latilactobacillus_curvatus_ELA214061__testmultiplegenomes.RAST.CDS.1252, Latilactobacillus_curvatus_ELA214061__testmultiplegenomes.RAST.CDS.1404, Latilactobacillus_curvatus_ELA214061__testmultiplegenomes.RAST.CDS.469, Latilactobacillus_curvatus_ELA214061__testmultiplegenomes.RAST.CDS.1605, Latilactobacillus_curvatus_ELA214061__testmultiplegenomes.RAST.CDS.570, Latilactobacillus_curvatus_ELA214061__testmultiplegenomes.RAST.CDS.1680, Latilactobacillus_curvatus_ELA214061__testmultiplegenomes.RAST.CDS.471, Latilactobacillus_curvatus_ELA214061__testmultiplegenomes.RAST.CDS.458, Latilactobacillus_curvatus_ELA214061__testmultiplegenomes.RAST.CDS.550, Latilactobacillus_curvatus_ELA214061__testmultiplegenomes.RAST.CDS.987

Subsystem: Amino sugar and nucleotide sugar metabolism